# Other types of O-glycan biosynthesis - Streptomyces sp. S1D4-11
KEGG pathway stsd00514
Organism: Streptomyces sp. S1D4-11 (Prokaryotes > Bacteria > Actinomycetota > Streptomyces)
Genes are placed on KEGG's reference pathway by orthology. The organism may not use every step.
Class: Metabolism > Glycan biosynthesis and metabolism

O-linked glycosylation is the attachment of monosaccharides to the hydroxyl groups of amino acids, mostly serine and threonine, and is found in eukaryotes, archaea and bacteria. O-glycans exhibit diverse types of modifications where the innermost monosaccharide is N-acetylgalactosamine (map00512), mannose in mammals (map00515), and others (this map) including N-acetylglucosamine, fucose, glucose, galactose, mannose in yeast and arabinose in plants.

Reactions
  Dolichyl phosphate D-mannose + [Protein]-L-serine <=> Dolichyl phosphate + G13027 (R07620, EC 2.4.1.109). Catalysed by dolichyl-phosphate-mannose-protein mannosyltransferase: HEP87_23435.
